A KEGG organism pathway
Organism: Vanessa cardui (painted lady) (Eukaryotes > Animals > Insects > Lepidoptera)
Genes are placed on KEGG's reference pathway by orthology. The organism may not use every step.

[Reaction sequence 1]
1. ADP => dADP. dADP + Thioredoxin disulfide + H2O <=> Thioredoxin + ADP (R02017, EC 1.17.4.1). Catalysed by ribonucleoside-diphosphate reductase subunit M1: RnrL (124531879); ribonucleoside-diphosphate reductase subunit M2: RnrS (124532256).
2. dADP <=> dATP. ATP + dADP <=> ADP + dATP (R01137, EC 2.7.4.6). Catalysed by nucleoside-diphosphate kinase: nmdyn-D7 (124534527), 124537061, 124541475, awd (124541620).
3. New starting compound: GDP => dGDP. dGDP + Thioredoxin disulfide + H2O <=> GDP + Thioredoxin (R02019, EC 1.17.4.1). Catalysed by ribonucleoside-diphosphate reductase subunit M1: RnrL; ribonucleoside-diphosphate reductase subunit M2: RnrS.
4. dGDP <=> dGTP. ATP + dGDP <=> ADP + dGTP (R01857, EC 2.7.4.6). Catalysed by nucleoside-diphosphate kinase: nmdyn-D7, 124537061, 124541475, awd.
5. New starting compound: CDP => dCDP. dCDP + Thioredoxin disulfide + H2O <=> Thioredoxin + CDP (R02024, EC 1.17.4.1). Catalysed by ribonucleoside-diphosphate reductase subunit M1: RnrL; ribonucleoside-diphosphate reductase subunit M2: RnrS.
6. dCDP <=> dCTP. ATP + dCDP <=> ADP + dCTP (R02326, EC 2.7.4.6). Catalysed by nucleoside-diphosphate kinase: nmdyn-D7, 124537061, 124541475, awd.
7. New starting compound: UDP <=> dUDP. dUDP + Thioredoxin disulfide + H2O <=> Thioredoxin + UDP (R02018, EC 1.17.4.1). Catalysed by ribonucleoside-diphosphate reductase subunit M1: RnrL; ribonucleoside-diphosphate reductase subunit M2: RnrS.
8. dUDP <=> dUTP. ATP + dUDP <=> ADP + dUTP (R02331, EC 2.7.4.6). Catalysed by nucleoside-diphosphate kinase: nmdyn-D7, 124537061, 124541475, awd.

[Reaction sequence 2]
1. AMP => IMP. AMP + H2O <=> IMP + Ammonia (R00181, EC 3.5.4.6). Catalysed by AMP deaminase: 124538266.
2. IMP => Inosine. IMP + H2O <=> Inosine + Orthophosphate (R01126, EC 3.1.3.5). Catalysed by 5'-nucleotidase: LOC124540057 (124540057), Nt5b (124543496).
3. From the substrate of step 1: AMP => Adenosine. AMP + H2O <=> Adenosine + Orthophosphate (R00183, EC 3.1.3.5). Catalysed by 5'-nucleotidase: LOC124540057, Nt5b.
4. Adenosine => Inosine. Adenosine + H2O <=> Inosine + Ammonia (R01560, EC 3.5.4.4). Catalysed by adenosine deaminase CECR1: 124532925, 124532926, 124533198.
5. Inosine <=> Hypoxanthine. Inosine + Orthophosphate <=> Hypoxanthine + alpha-D-Ribose 1-phosphate (R01863, EC 2.4.2.1). Catalysed by purine-nucleoside phosphorylase: 124536199.
6. Hypoxanthine => Xanthine. Hypoxanthine + NAD+ + H2O <=> Xanthine + NADH + H+ (R01768, EC 1.17.1.4). Catalysed by xanthine dehydrogenase/oxidase: Xdh2 (124531720), ry (124531794), LOC124535652 (124535652), Aox2 (124535662), LOC124535680 (124535680), LOC124535834 (124535834), LOC124535836 (124535836), LOC124535837 (124535837), LOC124535838 (124535838), LOC124535867 (124535867), LOC124535911 (124535911). Alternatively: Hypoxanthine + Oxygen + H2O <=> Xanthine + Hydrogen peroxide (R01769, EC 1.17.3.2). Catalysed by xanthine dehydrogenase/oxidase: Xdh2, ry, LOC124535652, Aox2, LOC124535680, LOC124535834, LOC124535836, LOC124535837, LOC124535838, LOC124535867, LOC124535911.
7. Xanthine => Urate. Xanthine + NAD+ + H2O <=> Urate + NADH + H+ (R02103, EC 1.17.1.4). Catalysed by xanthine dehydrogenase/oxidase: Xdh2, ry, LOC124535652, Aox2, LOC124535680, LOC124535834, LOC124535836, LOC124535837, LOC124535838, LOC124535867, LOC124535911. Alternatively: Xanthine + H2O + Oxygen <=> Urate + Hydrogen peroxide (R02107, EC 1.17.3.2). Catalysed by xanthine dehydrogenase/oxidase: Xdh2, ry, LOC124535652, Aox2, LOC124535680, LOC124535834, LOC124535836, LOC124535837, LOC124535838, LOC124535867, LOC124535911.

[Reaction sequence 3]
1. UDP <=> dUDP. Reaction R02018 (RnrL, RnrS), as in step 7 of reaction sequence 1.
2. dUDP <=> dUTP. Reaction R02331 (nmdyn-D7, 124537061, 124541475, awd), as in step 8 of reaction sequence 1.
3. dUTP => dUMP. dUTP + H2O <=> dUMP + Diphosphate (R02100, EC 3.6.1.23). Catalysed by dUTP diphosphatase: dUTPase (124539015).
4. dUMP => dTMP. dUMP + 5,10-Methylenetetrahydrofolate <=> Dihydrofolate + dTMP (R02101, EC 2.1.1.45). Catalysed by thymidylate synthase: Tyms (124544281).
5. dTMP => dTDP. ATP + dTMP <=> ADP + dTDP (R02094, EC 2.7.4.9). Catalysed by dTMP kinase: LOC124529684 (124529684).
6. dTDP <=> dTTP. ATP + dTDP <=> ADP + dTTP (R02093, EC 2.7.4.6). Catalysed by nucleoside-diphosphate kinase: nmdyn-D7, 124537061, 124541475, awd.

[Reaction sequence 4]
1. IMP => N6-(1,2-Dicarboxyethyl)-AMP. GTP + IMP + L-Aspartate <=> GDP + Orthophosphate + N6-(1,2-Dicarboxyethyl)-AMP (R01135, EC 6.3.4.4). Catalysed by adenylosuccinate synthase: Adss (124538411).
2. N6-(1,2-Dicarboxyethyl)-AMP => AMP. N6-(1,2-Dicarboxyethyl)-AMP <=> Fumarate + AMP (R01083, EC 4.3.2.2). Catalysed by adenylosuccinate lyase: Adsl (124529873).
3. AMP <=> ADP. ATP + AMP <=> 2 ADP (R00127, EC 2.7.4.3). Catalysed by adenylate kinase: 124530407, Ak2 (124531208), Ak1 (124531410), 124539265; adenylate kinase: Ak6 (124530513). Alternatively: Nucleoside triphosphate + AMP <=> NDP + ADP (R00333, EC 2.7.4.10). Catalysed by nucleoside-triphosphate--adenylate kinase: 124542701.
4. ADP <=> ATP. ATP + NDP <=> ADP + Nucleoside triphosphate (R00331, EC 2.7.4.6). Catalysed by nucleoside-diphosphate kinase: nmdyn-D7, 124537061, 124541475, awd.

[Reaction sequence 5]
1. IMP => Xanthosine 5'-phosphate. IMP + NAD+ + H2O <=> Xanthosine 5'-phosphate + NADH + H+ (R01130, EC 1.1.1.205). Catalysed by IMP dehydrogenase: ras (124544518).
2. Xanthosine 5'-phosphate => GMP. ATP + Xanthosine 5'-phosphate + Ammonia <=> AMP + Diphosphate + GMP (R01230, EC 6.3.5.2). Catalysed by GMP synthase (glutamine-hydrolysing): bur (124536962). Alternatively: ATP + Xanthosine 5'-phosphate + L-Glutamine + H2O <=> AMP + Diphosphate + GMP + L-Glutamate (R01231, EC 6.3.5.2). Catalysed by GMP synthase (glutamine-hydrolysing): bur.
3. GMP <=> GDP. ATP + GMP <=> ADP + GDP (R00332, EC 2.7.4.8). Catalysed by guanylate kinase: 124544379.
4. GDP <=> GTP. ATP + GDP <=> ADP + GTP (R00330, EC 2.7.4.6). Catalysed by nucleoside-diphosphate kinase: nmdyn-D7, 124537061, 124541475, awd.

[Reaction sequence 6]
1. UMP <=> UDP. ATP + UMP <=> ADP + UDP (R00158, EC 2.7.4.14). Catalysed by UMP-CMP kinase: Dak1 (124537285).
2. UDP <=> UTP. ATP + UDP <=> ADP + UTP (R00156, EC 2.7.4.6). Catalysed by nucleoside-diphosphate kinase: nmdyn-D7, 124537061, 124541475, awd.
3. UTP => CTP. ATP + UTP + Ammonia <=> ADP + Orthophosphate + CTP (R00571, EC 6.3.4.2). Catalysed by CTP synthase: Ctps (124532318). Alternatively: ATP + UTP + L-Glutamine + H2O <=> ADP + Orthophosphate + CTP + L-Glutamate (R00573, EC 6.3.4.2). Catalysed by CTP synthase: Ctps.
4. CTP <=> CDP. ATP + CDP <=> ADP + CTP (R00570, EC 2.7.4.6). Catalysed by nucleoside-diphosphate kinase: nmdyn-D7, 124537061, 124541475, awd.

[Reaction sequence 7]
1. GMP => Guanosine. GMP + H2O <=> Guanosine + Orthophosphate (R01227, EC 3.1.3.5). Catalysed by 5'-nucleotidase: LOC124540057, Nt5b.
2. Guanosine <=> Guanine. Guanosine + Orthophosphate <=> Guanine + alpha-D-Ribose 1-phosphate (R02147, EC 2.4.2.1). Catalysed by purine-nucleoside phosphorylase: 124536199.
3. Guanine => Xanthine. Guanine + H2O <=> Xanthine + Ammonia (R01676, EC 3.5.4.3). Catalysed by guanine deaminase: LOC124538814 (124538814).
4. Xanthine => Urate. Reaction R02103 (Xdh2, ry, LOC124535652, Aox2, LOC124535680, LOC124535834, LOC124535836, LOC124535837, LOC124535838, LOC124535867, LOC124535911), as in step 7 of reaction sequence 2. Alternatively: Reaction R02107 (Xdh2, ry, LOC124535652, Aox2, LOC124535680, LOC124535834, LOC124535836, LOC124535837, LOC124535838, LOC124535867, LOC124535911), as in step 7 of reaction sequence 2.

[Further reactions]
  Adenine <=> AMP. AMP + Diphosphate <=> Adenine + 5-Phospho-alpha-D-ribose 1-diphosphate (R00190, EC 2.4.2.7). Catalysed by adenine phosphoribosyltransferase: Aprt (124539279).
  GDP => GMP. GDP + H2O <=> GMP + Orthophosphate (R00328, EC 3.6.1.6). Catalysed by ectonucleoside triphosphate diphosphohydrolase 5/6: NTPase (124532682); soluble calcium-activated nucleotidase 1: 124529935.
  GMP => IMP. IMP + Ammonia + NADP+ <=> GMP + NADPH + H+ (R01134, EC 1.7.1.7). Catalysed by GMP reductase: LOC124540308 (124540308).
  Deoxyguanosine => dGMP. ATP + Deoxyguanosine <=> ADP + dGMP (R01967, EC 2.7.1.145). Catalysed by deoxynucleoside kinase: 124529800, 124532529.
  dGMP => Deoxyguanosine. dGMP + H2O <=> Deoxyguanosine + Orthophosphate (R01968, EC 3.1.3.5, 3.1.3.89). Catalysed by 5'-nucleotidase: LOC124540057, Nt5b; 5'-deoxynucleotidase: LOC124529891 (124529891).
  Deoxyguanosine <=> Guanine. Deoxyguanosine + Orthophosphate <=> Guanine + 2-Deoxy-D-ribose 1-phosphate (R01969, EC 2.4.2.1). Catalysed by purine-nucleoside phosphorylase: 124536199.
  dGMP <=> dGDP. ATP + dGMP <=> ADP + dGDP (R02090, EC 2.7.4.8). Catalysed by guanylate kinase: 124544379.
  UMP => Uridine. UMP + H2O <=> Uridine + Orthophosphate (R00963, EC 3.1.3.5). Catalysed by 5'-nucleotidase: LOC124540057, Nt5b.
  Uridine => UMP. ATP + Uridine <=> ADP + UMP (R00964, EC 2.7.1.48). Catalysed by uridine kinase: Uck (124535641), l(2)k01209 (124536333).
  Uridine => UMP. GTP + Uridine <=> GDP + UMP (R00968, EC 2.7.1.48). Catalysed by uridine kinase: Uck, l(2)k01209.
  Uridine <=> Uracil. Uridine + Orthophosphate <=> Uracil + alpha-D-Ribose 1-phosphate (R01876, EC 2.4.2.3). Catalysed by uridine phosphorylase: LOC124531709 (124531709), LOC124539340 (124539340).
  CMP => Cytidine. CMP + H2O <=> Cytidine + Orthophosphate (R00511, EC 3.1.3.5, 3.1.3.91). Catalysed by 5'-nucleotidase: LOC124540057, Nt5b; 7-methylguanosine nucleotidase: cN-IIIB (124544314).
  Cytidine => CMP. ATP + Cytidine <=> ADP + CMP (R00513, EC 2.7.1.48). Catalysed by uridine kinase: Uck, l(2)k01209.
  CMP <=> CDP. ATP + CMP <=> ADP + CDP (R00512, EC 2.7.4.14). Catalysed by UMP-CMP kinase: Dak1.
  Cytidine => CMP. GTP + Cytidine <=> GDP + CMP (R00517, EC 2.7.1.48). Catalysed by uridine kinase: Uck, l(2)k01209.
  Cytidine => Uridine. Cytidine + H2O <=> Uridine + Ammonia (R01878, EC 3.5.4.5). Catalysed by cytidine deaminase: LOC124537105 (124537105).
  dCMP => dUMP. dCMP + H2O <=> dUMP + Ammonia (R01663, EC 3.5.4.12). Catalysed by dCMP deaminase: 124537803.
  dUMP => dUDP. ATP + dUMP <=> ADP + dUDP (R02098, EC 2.7.4.9). Catalysed by dTMP kinase: LOC124529684.
  dUMP => Deoxyuridine. dUMP + H2O <=> Deoxyuridine + Orthophosphate (R02102, EC 3.1.3.5, 3.1.3.89). Catalysed by 5'-nucleotidase: LOC124540057, Nt5b; 5'-deoxynucleotidase: LOC124529891.
  Deoxyuridine => dUMP. ATP + Deoxyuridine <=> ADP + dUMP (R02099, EC 2.7.1.145). Catalysed by deoxynucleoside kinase: 124529800, 124532529.
  dCMP => Deoxycytidine. dCMP + H2O <=> Deoxycytidine + Orthophosphate (R01664, EC 3.1.3.5, 3.1.3.89). Catalysed by 5'-nucleotidase: LOC124540057, Nt5b; 5'-deoxynucleotidase: LOC124529891.
  Deoxycytidine => dCMP. ATP + Deoxycytidine <=> ADP + dCMP (R01666, EC 2.7.1.145). Catalysed by deoxynucleoside kinase: 124529800, 124532529.
  dCMP <=> dCDP. ATP + dCMP <=> ADP + dCDP (R01665, EC 2.7.4.14). Catalysed by UMP-CMP kinase: Dak1.
  Deoxycytidine => Deoxyuridine. Deoxycytidine + H2O <=> Deoxyuridine + Ammonia (R02485, EC 3.5.4.5). Catalysed by cytidine deaminase: LOC124537105.
  dTMP => Thymidine. dTMP + H2O <=> Thymidine + Orthophosphate (R01569, EC 3.1.3.5, 3.1.3.89). Catalysed by 5'-nucleotidase: LOC124540057, Nt5b; 5'-deoxynucleotidase: LOC124529891.
  Thymidine => dTMP. ATP + Thymidine <=> ADP + dTMP (R01567, EC 2.7.1.145). Catalysed by deoxynucleoside kinase: 124529800, 124532529.
  Adenosine <=> AMP. ATP + Adenosine <=> ADP + AMP (R00185, EC 2.7.1.20). Catalysed by adenosine kinase: Adk2 (124536749).
  Adenosine <=> Adenine. Adenosine + Orthophosphate <=> Adenine + alpha-D-Ribose 1-phosphate (R01561, EC 2.4.2.1). Catalysed by purine-nucleoside phosphorylase: 124536199.
  Xanthosine 5'-phosphate => Xanthosine. Xanthosine 5'-phosphate + H2O <=> Xanthosine + Orthophosphate (R02719, EC 3.1.3.5). Catalysed by 5'-nucleotidase: LOC124540057, Nt5b.
  Xanthosine <=> Xanthine. Xanthosine + Orthophosphate <=> Xanthine + alpha-D-Ribose 1-phosphate (R02297, EC 2.4.2.1). Catalysed by purine-nucleoside phosphorylase: 124536199.
  ATP => ADP. ATP + H2O <=> ADP + Orthophosphate (R00086, EC 3.6.1.15). Catalysed by nucleoside-triphosphatase: 124529893.
  XTP => Xanthosine 5'-phosphate. XTP + H2O <=> Xanthosine 5'-phosphate + Diphosphate (R02720, EC 3.6.1.66). Catalysed by XTP/dITP diphosphohydrolase: 124531205.
  dIDP <=> dITP. ATP + dIDP <=> ADP + dITP (R03530, EC 2.7.4.6). Catalysed by nucleoside-diphosphate kinase: nmdyn-D7, 124537061, 124541475, awd.
  dITP => 2'-Deoxyinosine 5'-phosphate. dITP + H2O <=> 2'-Deoxyinosine 5'-phosphate + Diphosphate (R03531, EC 3.6.1.66). Catalysed by XTP/dITP diphosphohydrolase: 124531205.
  2'-Deoxyinosine 5'-phosphate => Deoxyinosine. 2'-Deoxyinosine 5'-phosphate + H2O <=> Deoxyinosine + Orthophosphate (R12958, EC 3.1.3.5, 3.1.3.89). Catalysed by 5'-nucleotidase: LOC124540057, Nt5b; 5'-deoxynucleotidase: LOC124529891.
  Deoxyinosine <=> Hypoxanthine. Deoxyinosine + Orthophosphate <=> Hypoxanthine + 2-Deoxy-D-ribose 1-phosphate (R02748, EC 2.4.2.1). Catalysed by purine-nucleoside phosphorylase: 124536199.
  IDP <=> ITP. ATP + IDP <=> ADP + ITP (R00722, EC 2.7.4.6). Catalysed by nucleoside-diphosphate kinase: nmdyn-D7, 124537061, 124541475, awd.
  IDP => IMP. IDP + H2O <=> IMP + Orthophosphate (R00961, EC 3.6.1.6). Catalysed by ectonucleoside triphosphate diphosphohydrolase 5/6: NTPase; soluble calcium-activated nucleotidase 1: 124529935.
  dAMP <=> dADP. ATP + dAMP <=> ADP + dADP (R01547, EC 2.7.4.3). Catalysed by adenylate kinase: 124530407, Ak2, Ak1, 124539265; adenylate kinase: Ak6.
  dAMP => Deoxyadenosine. dAMP + H2O <=> Deoxyadenosine + Orthophosphate (R02088, EC 3.1.3.5, 3.1.3.89). Catalysed by 5'-nucleotidase: LOC124540057, Nt5b; 5'-deoxynucleotidase: LOC124529891.
  Deoxyadenosine => dAMP. ATP + Deoxyadenosine <=> ADP + dAMP (R02089, EC 2.7.1.145). Catalysed by deoxynucleoside kinase: 124529800, 124532529.
  Deoxyadenosine => Deoxyinosine. Deoxyadenosine + H2O <=> Deoxyinosine + Ammonia (R02556, EC 3.5.4.4). Catalysed by adenosine deaminase CECR1: 124532925, 124532926, 124533198.
  Deoxyadenosine <=> Adenine. Deoxyadenosine + Orthophosphate <=> Adenine + 2-Deoxy-D-ribose 1-phosphate (R02557, EC 2.4.2.1). Catalysed by purine-nucleoside phosphorylase: 124536199.

The pathway described above: Nucleotide metabolism - Vanessa cardui (painted lady)
KEGG pathway vcd01232
Class: Pathway map

[Modules complete in this genome]
  Adenine ribonucleotide biosynthesis, IMP => ADP,ATP (M00049)
  Guanine ribonucleotide biosynthesis, IMP => GDP,GTP (M00050)
  Pyrimidine ribonucleotide biosynthesis, UMP => UDP/UTP,CDP/CTP (M00052)
  Deoxyribonucleotide biosynthesis, ADP/GDP/CDP/UDP => dATP/dGTP/dCTP/dUTP (M00053)
  Pyrimidine deoxyribonucleotide biosynthesis, UDP => dTTP (M00938)
  Guanine ribonucleotide degradation, GMP => Urate (M00959)
  Adenine ribonucleotide degradation, AMP => Urate (M00958)
